Lysine metabolism in Prevotella intermedia ATCC 25611 = DSM 20706
Subsystem of AGORA 1.03 Prevotella intermedia ATCC 25611 = DSM 20706, a genome-scale metabolic model of Prevotella intermedia ATCC 25611 = DSM 20706. It holds 6 reactions and 3 genes.

1. L,L-diaminopimelate aminotransferase (26DAPLLAT)
   LL-2,6-Diaminoheptanedioate + 2-Oxoglutarate ⇌ L-glutamate(1-) + H2O + H+ + 2,3,4,5-Tetrahydrodipicolinate  (cytosol)

2. Lysine biosynthesis AAA pathway 2/AcetylCoA to Lysine (ACCOALYS2)
   N2-Acetyl-L-aminoadipyl-delta-phosphate + NADPH → N2-Acetyl-L-aminoadipate semialdehyde + NADP+ + phosphate  (cytosol)
   Genes: g.207239.CDS.526

3. diaminopimelate epimerase (DAPE), EC 5.1.1.7
   LL-2,6-Diaminoheptanedioate ⇌ meso-2,6-Diaminoheptanedioate  (cytosol)

4. dihydrodipicolinate synthase (DHDPS)
   L-Aspartate 4-semialdehyde + pyruvate → 2,3-Dihydrodipicolinate + 2 H2O + H+  (cytosol)
   Genes: g.207239.CDS.166

5. dihydrodipicolinate reductase (NADPH) (DHDPRy), EC 1.3.1.26
   2,3-Dihydrodipicolinate + H+ + NADPH → NADP+ + 2,3,4,5-Tetrahydrodipicolinate  (cytosol)
   Genes: g.207239.CDS.1943

6. L-2-Amino-6-oxopimelate conversion to 2,3,4,5-Tetrahydrodipicolinate (spontaneous) (L2A6ODs)
   L-2-Amino-6-oxopimelate → H2O + H+ + 2,3,4,5-Tetrahydrodipicolinate  (cytosol)
   Genes: unknown gene

Genes: g.207239.CDS.526, g.207239.CDS.1943, g.207239.CDS.166